AGORA2 Enterococcus faecium HM1073: Transport, extracellular (part 2 of 2)
Organism: Enterococcus faecium HM1073
154 reactions and 190 genes.

reaction | equation | compartment | EC | gene rule | PMID
Glycyl-L-proline transport via ABC system | ATP [cytosol] + Glycylproline [extracellular space] + Water [cytosol] → ADP [cytosol] + Glycylproline [cytosol] + proton [cytosol] + hydrogenphosphate [cytosol] | several | - | (SSI_RS04500 or SSI_RS04160 or SSI_RS09380) or (SSI_RS04510 or SSI_RS09370 or SSI_RS04150) or (SSI_RS09375 or SSI_RS04495 or SSI_RS04155) or (SSI_RS05320 or SSI_RS09355 or SSI_RS04515 or SSI_RS04140) | -
Glycyl-L-tyrosine transport via ABC system | ATP [cytosol] + Glycyl-L-tyrosine [extracellular space] + Water [cytosol] → ADP [cytosol] + Glycyl-L-tyrosine [cytosol] + proton [cytosol] + hydrogenphosphate [cytosol] | several | - | (SSI_RS09380 or SSI_RS04500 or SSI_RS04160) or (SSI_RS04150 or SSI_RS09370 or SSI_RS04510) or (SSI_RS09375 or SSI_RS04495 or SSI_RS04155) or (SSI_RS05320 or SSI_RS09355 or SSI_RS04515 or SSI_RS04140) | -
Glycine Reversible Transport via Proton Symport | Glycine [extracellular space] + proton [extracellular space] ⇌ Glycine [cytosol] + proton [cytosol] | several | - | 1157486.3.169_7.peg or 1157486.3.2780_7.peg or 1157486.3.371_7.peg | -
H2O Transport via Diffusion | Water [extracellular space] ⇌ Water [cytosol] | several | - | - | -
Heme transport via ABC system | ATP [cytosol] + Water [cytosol] + Protoheme [extracellular space] → ADP [cytosol] + proton [cytosol] + Protoheme [cytosol] + hydrogenphosphate [cytosol] | several | 3.6.3.41 | - | -
Mercury (Hg+2) ABC transporter | ATP [cytosol] + Water [cytosol] + Hg2+ [cytosol] → ADP [cytosol] + proton [cytosol] + Hg2+ [extracellular space] + hydrogenphosphate [cytosol] | several | - | SSI_RS16275 or SSI_RS16245 or SSI_RS12950 or SSI_RS16435 or SSI_RS11110 or SSI_RS16250 | -
Transport of L-Histidine by Y+ Transporter | L-histidine [cytosol] ⇌ L-histidine [extracellular space] | several | - | 1157486.3.2909_16.peg | -
Hydroxymethylpyrimidine transport via ABC | 4-Amino-5-hydroxymethyl-2-methylpyrimidine [extracellular space] + ATP [cytosol] + Water [cytosol] → 4-Amino-5-hydroxymethyl-2-methylpyrimidine [cytosol] + ADP [cytosol] + proton [cytosol] + hydrogenphosphate [cytosol] | several | - | 1157486.3.1923.peg | -
Hypoxanthine Transport | Hypoxanthine [extracellular space] ⇌ Hypoxanthine [cytosol] | several | - | SSI_RS05795 or SSI_RS11140 | -
L-isoleucine reversible transport via proton symport | proton [extracellular space] + L-isoleucine [extracellular space] ⇌ proton [cytosol] + L-isoleucine [cytosol] | several | - | SSI_RS16570 or SSI_RS04730 | -
Transport of L-Isoleucine  via Sodium Symport | L-isoleucine [extracellular space] + Sodium [extracellular space] → L-isoleucine [cytosol] + Sodium [cytosol] | several | - | 1157486.3.167_27.peg | -
Lactulose transport via proton symport | proton [extracellular space] + Lactulose [extracellular space] ⇌ proton [cytosol] + Lactulose [cytosol] | several | - | - | -
Lactose transport via PEP:Pyr PTS | Lactose [extracellular space] + Phosphoenolpyruvate [cytosol] → Lactose 6-phosphate [cytosol] + Pyruvate [cytosol] | several | 2.8.3.1 | SSI_RS11500 or SSI_RS11495 or SSI_RS11500 | -
lactose transport via ABC system (import) | ATP [cytosol] + Water [cytosol] + Lactose [extracellular space] → ADP [cytosol] + proton [cytosol] + Lactose [cytosol] + hydrogenphosphate [cytosol] | several | - | unknown gene and SSI_RS18105 and unknown gene | -
L-leucine reversible transport via proton symport | proton [extracellular space] + L-leucine [extracellular space] ⇌ proton [cytosol] + L-leucine [cytosol] | several | - | SSI_RS16570 or SSI_RS04730 | -
Transport of L-Leucine via Sodium Symport | L-leucine [extracellular space] + Sodium [extracellular space] → L-leucine [cytosol] + Sodium [cytosol] | several | - | 1157486.3.167_27.peg | -
L-lysine reversible transport via proton symport | proton [extracellular space] + L-lysine [extracellular space] ⇌ proton [cytosol] + L-lysine [cytosol] | several | - | 1157486.3.170_28.peg or 1157486.3.171_23_24.peg or 1157486.3.171_23_24.peg | -
L-Lactate Reversible Transport via Proton Symport | proton [extracellular space] + L-lactate [extracellular space] ⇌ proton [cytosol] + L-lactate [cytosol] | several | - | - | -
maltohexaose transport via ABC system | ATP [cytosol] + Water [cytosol] + Maltohexaose [extracellular space] → ADP [cytosol] + proton [cytosol] + Maltohexaose [cytosol] + hydrogenphosphate [cytosol] | several | - | (SSI_RS13820 or SSI_RS19480 or SSI_RS19475) or (SSI_RS13815 or SSI_RS08870) or SSI_RS13825 | -
Maltotriose transport via ABC system | ATP [cytosol] + Water [cytosol] + maltotriose [extracellular space] → ADP [cytosol] + proton [cytosol] + maltotriose [cytosol] + hydrogenphosphate [cytosol] | several | 3.6.3 | SSI_RS13825 and (SSI_RS19480 or SSI_RS13820 or SSI_RS19475) and unknown gene and (SSI_RS08870 or SSI_RS13815) | -
maltose transport via ABC system | ATP [cytosol] + Water [cytosol] + Maltose [extracellular space] → ADP [cytosol] + proton [cytosol] + Maltose [cytosol] + hydrogenphosphate [cytosol] | several | 3.6.3.19 | (SSI_RS07750 and SSI_RS07745 and SSI_RS07740) or SSI_RS09430 or unknown genes and SSI_RS18105) or ((SSI_RS13815 or SSI_RS08870) and (SSI_RS19480 or SSI_RS13820 or SSI_RS19475) and SSI_RS13825) | -
maltose transport via PEP:Pyr PTS | Maltose [extracellular space] + Phosphoenolpyruvate [cytosol] → Maltose 6-phosphate [cytosol] + Pyruvate [cytosol] | several | - | SSI_RS05990 and unknown gene and SSI_RS05990 and SSI_RS10970 | -
mannotriose transport via ABC transporter | ATP [cytosol] + Water [cytosol] + mannotriose (beta-1,4) [extracellular space] → ADP [cytosol] + proton [cytosol] + mannotriose (beta-1,4) [cytosol] + hydrogenphosphate [cytosol] | several | - | - | -
mannose transport via ABC transporter | ATP [cytosol] + Water [cytosol] + D-Mannose [extracellular space] → ADP [cytosol] + proton [cytosol] + D-Mannose [cytosol] + hydrogenphosphate [cytosol] | several | - | - | -
D-mannose transport via PEP:Pyr PTS | D-Mannose [extracellular space] + Phosphoenolpyruvate [cytosol] → D-Mannose 6-phosphate [cytosol] + Pyruvate [cytosol] | several | - | (SSI_RS09480 or SSI_RS09825 or SSI_RS10425 or SSI_RS09790) or ((SSI_RS09795 or SSI_RS10420 or SSI_RS09475) and (SSI_RS10415 or SSI_RS09470 or SSI_RS09800 or SSI_RS10410) and SSI_RS10970 and unknown gene and (SSI_RS09820 or SSI_RS09805 or SSI_RS10415 or SSI_RS09465)) | -
L-methionyl-L-alanine transport via ABC system | ATP [cytosol] + Water [cytosol] + L-methionyl-L-alanine [extracellular space] → ADP [cytosol] + proton [cytosol] + L-methionyl-L-alanine [cytosol] + hydrogenphosphate [cytosol] | several | - | (SSI_RS04160 or SSI_RS04500 or SSI_RS09380) or (SSI_RS04510 or SSI_RS04150 or SSI_RS09370) or (SSI_RS09375 or SSI_RS04495 or SSI_RS04155) or (SSI_RS05320 or SSI_RS04140 or SSI_RS09355 or SSI_RS04515) | -
D-methionine transport via ABC system | ATP [cytosol] + Water [cytosol] + D-Methionine [extracellular space] → ADP [cytosol] + proton [cytosol] + D-Methionine [cytosol] + hydrogenphosphate [cytosol] | several | - | unknown gene and (SSI_RS17675 or SSI_RS17880) and (SSI_RS17885 or SSI_RS17680) | -
L-methionine S-oxide transport via ABC system | ATP [cytosol] + Water [cytosol] + L-Methionine Sulfoxide [extracellular space] → ADP [cytosol] + proton [cytosol] + L-Methionine Sulfoxide [cytosol] + hydrogenphosphate [cytosol] | several | - | (SSI_RS17880 or SSI_RS17675) and (SSI_RS17885 or SSI_RS17680) and unknown gene | -
L-methionine R-oxide transport via ABC system | ATP [cytosol] + Water [cytosol] + L-methionine-R-sulfoxide [extracellular space] → ADP [cytosol] + proton [cytosol] + L-methionine-R-sulfoxide [cytosol] + hydrogenphosphate [cytosol] | several | - | unknown gene and (SSI_RS17885 or SSI_RS17680) and (SSI_RS17675 or SSI_RS17880) | -
L-methionine transport via ABC system | ATP [cytosol] + Water [cytosol] + L-methionine [extracellular space] → ADP [cytosol] + proton [cytosol] + L-methionine [cytosol] + hydrogenphosphate [cytosol] | several | - | 1157486.3.2785_25.peg or 1157486.3.2786_24.peg or 1157486.3.2787_23.peg or 1157486.3.2833_25.peg or 1157486.3.2834_24.peg or 1157486.3.2835_23.peg or 1157486.3.503_23.peg | -
Menaquinone Secretion/ Uptake (Menaquinone 8) | Menaquinone 8 [cytosol] ⇌ Menaquinone 8 [extracellular space] | several | - | - | -
mannitol transport via PEP:Pyr PTS | D-Mannitol [extracellular space] + Phosphoenolpyruvate [cytosol] → D-Mannitol 1-phosphate [cytosol] + Pyruvate [cytosol] | several | - | unknown gene and SSI_RS09015 and (SSI_RS05735 or SSI_RS05345 or SSI_RS09000 or SSI_RS09020) and SSI_RS10970 and SSI_RS09015 | -
manganese transport via ABC system | ATP [cytosol] + Water [cytosol] + Mn2+ [extracellular space] → ADP [cytosol] + proton [cytosol] + Mn2+ [cytosol] + hydrogenphosphate [cytosol] | several | 3.6.3.35 | SSI_RS18230 and unknown gene and SSI_RS18220 and SSI_RS18225 | -
manganese transport in via proton symport | proton [extracellular space] + Mn2+ [extracellular space] → proton [cytosol] + Mn2+ [cytosol] | several | - | SSI_RS16650 | -
Menaquinone 7 secretion | Menaquinone 7 [cytosol] → Menaquinone 7 [extracellular space] | several | - | - | -
Nicotinic acid transport in via ABC transporter | ATP [cytosol] + Water [cytosol] + Nicotinate [extracellular space] → ADP [cytosol] + proton [cytosol] + Nicotinate [cytosol] + hydrogenphosphate [cytosol] | several | - | 1157486.3.1041.peg | -
Sodium Proton Antiporter (H:Na Is 1:1) | proton [extracellular space] + Sodium [cytosol] ⇌ proton [cytosol] + Sodium [extracellular space] | several | - | (SSI_RS11965 or SSI_RS13920) or (unknown gene and (SSI_RS13920 or SSI_RS11965)) | -
Transport of Ammonium ion | Ammonium [extracellular space] ⇌ Ammonium [cytosol] | several | 3.2.1.18 | - | -
O2 transport in via diffusion | O2 [extracellular space] → O2 [cytosol] | several | - | - | -
Lead (Pb+2) ABC transporter | ATP [cytosol] + Water [cytosol] + Lead [cytosol] → ADP [cytosol] + proton [cytosol] + Lead [extracellular space] + hydrogenphosphate [cytosol] | several | - | SSI_RS16435 or SSI_RS11110 or SSI_RS16250 or SSI_RS16275 or SSI_RS12950 or SSI_RS16245 | -
phosphate transport via ABC system | ATP [cytosol] + Water [cytosol] + hydrogenphosphate [extracellular space] → ADP [cytosol] + proton [cytosol] + 2 hydrogenphosphate [cytosol] | several | 3.6.3.27 | (SSI_RS16175 or SSI_RS16765) and SSI_RS16755 and SSI_RS16760 and (SSI_RS16750 or SSI_RS16745) | -
Pantothenate transport via ECF transporter | ATP [cytosol] + Water [cytosol] + (R)-Pantothenate [extracellular space] → ADP [cytosol] + proton [cytosol] + hydrogenphosphate [cytosol] + (R)-Pantothenate [cytosol] | several | - | 1157486.3.1857.peg or 1157486.3.2733.peg | -
L-proline transport via ABC system | ATP [cytosol] + Water [cytosol] + L-proline [extracellular space] → ADP [cytosol] + proton [cytosol] + hydrogenphosphate [cytosol] + L-proline [cytosol] | several | - | SSI_RS12180 or SSI_RS12175 | -
Putrescine-ABC transport | ATP [cytosol] + Water [cytosol] + Putrescine [extracellular space] → ADP [cytosol] + proton [cytosol] + hydrogenphosphate [cytosol] + Putrescine [cytosol] | several | 3.6.3.31 | SSI_RS17405 and SSI_RS17400 and unknown gene and SSI_RS17395 and unknown gene and SSI_RS17410 and unknown gene | -
Ubiquinone-8 uptake via ABC transporter | ATP [cytosol] + Water [cytosol] + Ubiquinone-8 [extracellular space] → ADP [cytosol] + proton [cytosol] + hydrogenphosphate [cytosol] + Ubiquinone-8 [cytosol] | several | - | - | -
riboflavin transport in via proton symport reversible | proton [extracellular space] + Riboflavin [extracellular space] ⇌ proton [cytosol] + Riboflavin [cytosol] | several | - | SSI_RS11865 | -
Riboflavin Transport (ATP Dependent) | ATP [cytosol] + Water [cytosol] + Riboflavin [extracellular space] → ADP [cytosol] + proton [cytosol] + hydrogenphosphate [cytosol] + Riboflavin [cytosol] | several | - | 1157486.3.1543.peg | -
salicin transport via PEP:Pyr PTS | Phosphoenolpyruvate [cytosol] + Salicin [extracellular space] → Pyruvate [cytosol] + Salicin 6-phosphate [cytosol] | several | - | unknown gene and (SSI_RS16625 or SSI_RS17770) and (SSI_RS16625 or SSI_RS17770) and (SSI_RS17770 or SSI_RS16625) and SSI_RS10970 | -
D sorbitol transport via PEPPyr PTS | Phosphoenolpyruvate [cytosol] + D-glucitol [extracellular space] → Pyruvate [cytosol] + D-Sorbitol 6-phosphate [cytosol] | several | - | SSI_RS14285 and SSI_RS10970 and SSI_RS14280 and (SSI_RS08940 or SSI_RS14275) and unknown gene | -
L-serine reversible transport via proton symport | proton [extracellular space] + L-serine [extracellular space] ⇌ proton [cytosol] + L-serine [cytosol] | several | - | SSI_RS04740 or SSI_RS05670 | -
Siroheme transport via ABC system | ATP [cytosol] + Water [cytosol] + Siroheme [extracellular space] → ADP [cytosol] + proton [cytosol] + hydrogenphosphate [cytosol] + Siroheme [cytosol] | several | - | - | -
sulfate transport in via proton symport | proton [extracellular space] + sulfate [extracellular space] ⇌ proton [cytosol] + sulfate [cytosol] | several | - | SSI_RS10380 | -
spermidine transport via ABC system | ATP [cytosol] + Water [cytosol] + Spermidine [extracellular space] → ADP [cytosol] + proton [cytosol] + hydrogenphosphate [cytosol] + Spermidine [cytosol] | several | 3.6.3.31 | unknown gene and SSI_RS17410 and unknown gene and SSI_RS17405 and unknown gene and SSI_RS17395 and SSI_RS17400 | -
succinate transport via proton symport | proton [extracellular space] + Succinate [extracellular space] ⇌ proton [cytosol] + Succinate [cytosol] | several | - | - | -
sucrose transport via PEP:Pyr PTS | Phosphoenolpyruvate [cytosol] + Sucrose [extracellular space] → Pyruvate [cytosol] + Sucrose 6-phosphate [cytosol] | several | 2.7.1.69 | unknown gene and (SSI_RS17615 or SSI_RS11415) and (SSI_RS17615 or SSI_RS11415) and SSI_RS10970 | -
thiamine transport via ABC system | ATP [cytosol] + Water [cytosol] + Thiamin [extracellular space] → ADP [cytosol] + proton [cytosol] + hydrogenphosphate [cytosol] + Thiamin [cytosol] | several | - | 1157486.3.1610_24.peg or 1157486.3.1611_23.peg or 1157486.3.1612_25.peg | -
L-threonine reversible transport via proton symport | proton [extracellular space] + L-threonine [extracellular space] ⇌ proton [cytosol] + L-threonine [cytosol] | several | - | - | -
trehalose transport via PEP:Pyr PTS | Phosphoenolpyruvate [cytosol] + Trehalose [extracellular space] → Pyruvate [cytosol] + alpha,alpha-Trehalose 6-phosphate [cytosol] | several | 2.7.1.69 | SSI_RS04690 and unknown gene and SSI_RS04690 and SSI_RS10970 | -
L-tryptophan reversible transport via proton symport | proton [extracellular space] + L-tryptophan [extracellular space] ⇌ proton [cytosol] + L-tryptophan [cytosol] | several | - | - | -
Tyramine transport in via proton symport reversible | proton [extracellular space] + Tyramine [extracellular space] ⇌ proton [cytosol] + Tyramine [cytosol] | several | - | - | -
L-tyrosine reversible transport via proton symport | proton [extracellular space] + L-tyrosine [extracellular space] ⇌ proton [cytosol] + L-tyrosine [cytosol] | several | - | 1157486.3.370.peg or 1157486.3.431.peg | -
uracil transport in via proton symport | proton [extracellular space] + uracil [extracellular space] → proton [cytosol] + uracil [cytosol] | several | - | SSI_RS13430 | -
L-valine reversible transport via proton symport | proton [extracellular space] + L-valine [extracellular space] ⇌ proton [cytosol] + L-valine [cytosol] | several | - | SSI_RS04730 or SSI_RS16570 | -
L-Valine Transport in via Sodium Symport | Sodium [extracellular space] + L-valine [extracellular space] → Sodium [cytosol] + L-valine [cytosol] | several | - | 1157486.3.167_27.peg | -
xanthine transport in via proton symport | proton [extracellular space] + Xanthine [extracellular space] → proton [cytosol] + Xanthine [cytosol] | several | - | 1157486.3.1645.peg | -
Major Facilitator(MFS) TCDB:2.A.1.14.6 | Chloride [extracellular space] ⇌ Chloride [cytosol] | several | - | SSI_RS16355 | -
7-Aminoclonazepam transport, reversible, hypothetical reaction | 7-Aminoclonazepam [extracellular space] ⇌ 7-Aminoclonazepam [cytosol] | several | - | - | -
7-Amino Nitrozepam transport, reversible, hypothetical reaction | 7-Amino Nitrozepam [extracellular space] ⇌ 7-Amino Nitrozepam [cytosol] | several | - | - | -
Chloramphenicol transport, reversible, hypothetical reaction | Chloramphenicol [extracellular space] ⇌ Chloramphenicol [cytosol] | several | - | - | -
Clonazepam transport, reversible, hypothetical reaction | Clonazepam [extracellular space] ⇌ Clonazepam [cytosol] | several | - | - | -
Transport of 1,4-Dihydroxy-2-naphthoate, hypothetical reaction | 1,4-Dihydroxy-2-naphthoate [extracellular space] ⇌ 1,4-Dihydroxy-2-naphthoate [cytosol] | several | - | - | -
Nitrosochloramphenicol transport, reversible, hypothetical reaction | Nitrosochloramphenicol [extracellular space] ⇌ Nitrosochloramphenicol [cytosol] | several | - | - | -
Nitrazepam transport, reversible, hypothetical reaction | Nitrazepam, Benzalin, Neozepam [extracellular space] ⇌ Nitrazepam, Benzalin, Neozepam [cytosol] | several | - | - | -
Copper transport via ABC system | ATP [cytosol] + Cu2+ [extracellular space] + Water [cytosol] → ADP [cytosol] + Cu2+ [cytosol] + proton [cytosol] + hydrogenphosphate [cytosol] | several | 3.6.3.4 | SSI_RS16435 or SSI_RS11110 or SSI_RS16250 or SSI_RS16275 or SSI_RS16245 or SSI_RS12950 | -
Copper export via ATPase | ATP [cytosol] + Cu2+ [cytosol] + Water [cytosol] → ADP [cytosol] + Cu2+ [extracellular space] + proton [cytosol] + hydrogenphosphate [cytosol] | several | 3.6.3, 3.6.3.4 | SSI_RS16275 or SSI_RS12950 or SSI_RS16245 or SSI_RS16435 or SSI_RS11110 or SSI_RS16250 | -
Folate Transport by ABCa11 | ATP [cytosol] + Folate [cytosol] + Water [cytosol] → ADP [cytosol] + Folate [extracellular space] + proton [cytosol] + hydrogenphosphate [cytosol] | several | - | 1157486.3.102_27.peg or 1157486.3.103_27.peg or 1157486.3.104_26.peg or 1157486.3.1044_25.peg or 1157486.3.1574_25.peg | -
Folate Transport via Proton Symport | Folate [extracellular space] + proton [extracellular space] ⇌ Folate [cytosol] + proton [cytosol] | several | - | - | -
magnesium transport via ABC system | ATP [cytosol] + Water [cytosol] + magnesium [extracellular space] → ADP [cytosol] + proton [cytosol] + magnesium [cytosol] + hydrogenphosphate [cytosol] | several | 3.6.3.2 | - | -
magnesium transport in/out via permease (no H+) | magnesium [cytosol] ⇌ magnesium [extracellular space] | several | - | SSI_RS10495 | -
D-ribose transport out via ABC system | ATP [cytosol] + Water [cytosol] + D-ribose [cytosol] → ADP [cytosol] + proton [cytosol] + hydrogenphosphate [cytosol] + D-ribose [extracellular space] | several | - | unknown genes and SSI_RS06145 and unknown gene | -
D-ribose transport via ABC system | ATP [cytosol] + Water [cytosol] + D-ribose [extracellular space] → ADP [cytosol] + proton [cytosol] + hydrogenphosphate [cytosol] + D-ribose [cytosol] | several | 3.6.3.17 | unknown genes and SSI_RS06145 | -